One subsystem of Lahtvee2016 - Automatically generated model for S. cerevisiae - ref2 (BioModels MODEL1511100020), a genome-scale metabolic model of Saccharomyces cerevisiae: 10 reactions.

reaction | equation | compartment | EC | gene rule | PMID
Isocitrate dehydrogenase [NADP], cytoplasmic | NADP(+) + isocitrate → NADPH + oxalosuccinate | cytosol | 1.1.1.42 | - | -
Isocitrate dehydrogenase [NADP], cytoplasmic | oxalosuccinate → 2-oxoglutarate + CO2 | cytosol | 1.1.1.42 | - | -
Aconitate hydratase, mitochondrial | isocitrate ⇌ H2O + cis-aconitate | mitochondria | 4.2.1.3 | - | -
Aconitate hydratase, mitochondrial | citrate ⇌ H2O + cis-aconitate | mitochondria | 4.2.1.3 | - | -
Citrate synthase, mitochondrial | acetyl-CoA + oxaloacetate + H2O → coenzyme A + citrate | mitochondria | 2.3.3.1 | - | -
Isocitrate dehydrogenase [NAD] subunit 1, mitochondrial | NAD(+) + isocitrate → NADH + 2-oxoglutarate + CO2 | mitochondria | 1.1.1.41 | - | -
Alpha-ketoglutarate dehydrogenase | NAD(+) + coenzyme A + 2-oxoglutarate → NADH + succinyl-CoA + CO2 | mitochondria | 1.2.4.2 | - | -
Succinyl-CoA ligase [ADP-forming] subunit beta, mitochondrial | ATP + coenzyme A + succinate ⇌ ADP + succinyl-CoA + phosphate | mitochondria | 6.2.1.5 | - | -
Isocitrate dehydrogenase [NADP], mitochondrial | NADP(+) + isocitrate → NADPH + oxalosuccinate | mitochondria | 1.1.1.42 | - | -
Isocitrate dehydrogenase [NADP], mitochondrial | oxalosuccinate → 2-oxoglutarate + CO2 | mitochondria | 1.1.1.42 | - | -

Subsystem: Citrate cycle (TCA cycle)